iCTH669 (Wheaties91/ctherm_tsacch_coculture): Exchange Flux
Organism: an organism or community that the file does not name
1 reaction.
The model file names no subsystems; reactions are grouped by the subsystem or pathway that their identifiers have in BiGG, VMH, KEGG or MetaCyc, so a group may be only a fragment of its pathway.

Boundary reactions, cytosol, leaves the system: Glycogen_c.